Cardiolipin Biosynthesis CL(i-12:0/i-12:0/i-21:0/22:0) (SMP0376575)

Organism: Homo sapiens
Category: Metabolite Pathway / Metabolic

Summary
Cardiolipin (CL) is an important component of the inner mitochondrial membrane where it constitutes about 20% of the total lipid composition. It is essential for the optimal function of numerous enzymes that are involved in mitochondrial energy metabolism (Wikipedia). Cardiolipin biosynthesis occurs mainly in the mitochondria, but there also exists an alternative synthesis route for CDP-diacylglycerol that takes place in the endoplasmic reticulum. This second route may supplement this pathway. All membrane-localized enzymes are coloured dark green in the image. First, dihydroxyacetone phosphate (or glycerone phosphate) from glycolysis is used by the cytosolic enzyme glycerol-3-phosphate dehydrogenase [NAD(+)] to synthesize sn-glycerol 3-phosphate. Second, the mitochondrial outer membrane enzyme glycerol-3-phosphate acyltransferase esterifies an acyl-group to the sn-1 position of sn-glycerol 3-phosphate to form 1-acyl-sn-glycerol 3-phosphate (lysophosphatidic acid or LPA). Third, the enzyme 1-acyl-sn-glycerol-3-phosphate acyltransferase converts LPA into phosphatidic acid (PA or 1,2-diacyl-sn-glycerol 3-phosphate) by esterifying an acyl-group to the sn-2 position of the glycerol backbone. PA is then transferred to the inner mitochondrial membrane to continue cardiolipin synthesis. Fourth, magnesium-dependent phosphatidate cytidylyltransferase catalyzes the conversion of PA into CDP-diacylglycerol. Fifth, CDP-diacylglycerol--glycerol-3-phosphate 3-phosphatidyltransferase synthesizes phosphatidylglycerophosphate (PGP). Sixth, phosphatidylglycerophosphatase and protein-tyrosine phosphatase dephosphorylates PGP to form phosphatidylglycerol (PG). Last, cardiolipin synthase catalyzes the synthesis of cardiolipin by transferring a phosphatidyl group from a second CDP-diacylglycerol to PG. It requires a divalent metal cation cofactor.

Reactions among these elements
1. Dihydroxyacetone phosphate + NADH => Glycerol 3-phosphate + NAD; enzyme: Glycerol-3-phosphate dehydrogenase [NAD(+)], cytoplasmic (GPD1)
2. Isododecanoyl-CoA + Glycerol 3-phosphate => Coenzyme A + LysoPA(i-12:0/0:0); enzyme: Glycerol-3-phosphate acyltransferase (GPAM)
3. LysoPA(i-12:0/0:0) + Isododecanoyl-CoA => PA(i-12:0/i-12:0) + Coenzyme A; enzyme: 1-Acyl-sn-glycerol-3-phosphate acyltransferase epsilon (AGPAT5)
4. Cytidine triphosphate + PA(i-12:0/i-12:0) => Pyrophosphate + CDP-DG(i-12:0/i-12:0); enzyme: Phosphatidate cytidylyltransferase 2 (CDS2)
5. CDP-DG(i-12:0/i-12:0) + Glycerol 3-phosphate => PGP(i-12:0/i-12:0) + Cytidine monophosphate; enzyme: CDP-diacylglycerol--glycerol-3-phosphate 3-phosphatidyltransferase, mitochondrial (PGS1)

Proteins
Glycerol-3-phosphate dehydrogenase [NAD(+)], cytoplasmic (GPD1, P21695); 1-Acyl-sn-glycerol-3-phosphate acyltransferase epsilon (AGPAT5, Q9NUQ2); Phosphatidate cytidylyltransferase 2 (CDS2, O95674); CDP-diacylglycerol--glycerol-3-phosphate 3-phosphatidyltransferase, mitochondrial (PGS1, Q32NB8); Phosphatidylglycerophosphatase and protein-tyrosine phosphatase 1 (PTPMT1, Q8WUK0); Cardiolipin synthase (CRLS1, Q9UJA2); Glycerol-3-phosphate acyltransferase

Genes in the diagram
GPAM

Metabolites
CDP-DG(i-12:0/i-12:0); Coenzyme A; Cytidine monophosphate; Cytidine triphosphate; Dihydroxyacetone phosphate; Glycerol 3-phosphate; Hydrogen Ion; Isododecanoyl-CoA; LysoPA(i-12:0/0:0); NAD; NADH; PA(i-12:0/i-12:0); PG(16:0/16:0); PGP(i-12:0/i-12:0); Phosphate; Pyrophosphate; Water

References
PMID 16678169, PMID 21173190, PMID 22409430, PMID 16460752, PMID 24549054, PMID 7772607, PMID 14702039, PMID 17974005